Lactobacillus crispatus strain UMNLC18 (Tjmoutinho/Lactobacillus): Thiamine metabolism
Organism: Lactobacillus crispatus
6 reactions and 6 genes.
The model file names no subsystems; reactions are grouped by the subsystem or pathway that their identifiers have in BiGG, VMH, KEGG or MetaCyc, so a group may be only a fragment of its pathway.

- ATP + Thiamin <-> AMP + TPP + H+ in the cytosol. ATP:thiamine diphosphotransferase (EC 2.7.6.2), encoded by 47770__SBML_DOTRSBML_DOT__peg_._1060.
- ATP + H+ + Thiamine phosphate <-> ADP + TPP in the cytosol. ATP:thiamin-phosphate phosphotransferase (EC 2.7.4.16), encoded by 47770__SBML_DOTRSBML_DOT__peg_._467.
- H2O + Thiamin -> H+ + Toxopyrimidine + 4-Methyl-5--2-hydroxyethyl-thiazole in the cytosol. Thiamin hydrolase (EC 3.5.99.2), encoded by 47770__SBML_DOTRSBML_DOT__peg_._311.
- ATP + Toxopyrimidine <-> ADP + H+ + 4-Amino-5-phosphomethyl-2-methylpyrimidine in the cytosol. ATP:4-amino-5-hydroxymethyl-2-methylpyrimidine 5-phosphotransferase (EC 2.7.1.49), encoded by 47770__SBML_DOTRSBML_DOT__peg_._1198.
- ATP + H+ + 4-Amino-5-phosphomethyl-2-methylpyrimidine <-> ADP + 4-Amino-2-methyl-5-diphosphomethylpyrimidine in the cytosol. ATP:4-amino-2-methyl-5-phosphomethylpyrimidine phosphotransferase (EC 2.7.4.7), encoded by 47770__SBML_DOTRSBML_DOT__peg_._1198.
- Pyruvate + H+ + Glyceraldehyde3-phosphate -> CO2 + 1-deoxy-D-xylulose5-phosphate in the cytosol. 1-Deoxy-D-xylulose-5-phosphate pyruvate-lyase (carboxylating) (EC 2.2.1.7), encoded by 47770__SBML_DOTRSBML_DOT__peg_._1119 or 47770__SBML_DOTRSBML_DOT__peg_._1576.